Tryptophan metabolism in Homo sapiens
Subsystem of Generic genome-scale metabolic model of Homo sapiens (QuantitativeBiology/ai-hackathon-humangem), a genome-scale metabolic model of Homo sapiens. It holds 17 reactions and 21 genes.

1. Kynurenine-Oxoglutarate Transaminase (MAR02765), EC 2.6.1.7
   AKG + kynurenine -> 4-hydroxy-2-quinolinecarboxylic acid + glutamate + H2O  (mitochondria)
   Genes: AADAT or KYAT3
   Evidence: PMID 10756023

2. Kynurenine-Oxoglutarate Transaminase (MAR03048), EC 2.6.1.7
   3-hydroxy-L-kynurenine + AKG <-> glutamate + H2O + xanthurenate  (mitochondria)
   Genes: AADAT
   Evidence: PMID 10559215, 8908429

3. Alcohol Dehydrogenase (MAR02858), EC 1.1.1.1
   5-hydroxytryptophol + NADP+ <-> 5-hydroxyindoleacetaldehyde + H+ + NADPH  (mitochondria)
   Genes: ADHFE1
   Evidence: PMID 10336614

4. 5-Hydroxyindoleacetaldehyde:NAD+ Oxidoreductase, Mitochondrial (MAR00051), EC 1.2.1.88
   5-hydroxyindoleacetaldehyde + H2O + NAD+ -> 5-hydroxyindoleacetate + 2 H+ + NADH  (mitochondria)
   Genes: ALDH2 or ALDH1B1
   Evidence: PMID 11306106

5. tryptase (melatonin) (MAR03119), EC 3.4.21.59
   H2O + melatonin <-> 6-hydroxymelatonin + 2 H+  (cytosol)
   Evidence: PMID 12044950

6. glutathione transferase (melatonin) (MAR03120), EC 2.5.1.18
   4 H+ + 3 melatonin + 4 O2- -> 3 formyl-N-acetyl-5-methoxykynurenamine + 2 H2O  (cytosol)
   Evidence: PMID 12044950

7. Glutathione Transferase (MAR03124), EC 2.5.1.18
   3-hydroxykynurenine-O-beta-D-glucoside + GSH <-> glutathionyl-3-hydroxykynurenine glucoside + H2O  (mitochondria)
   Genes: MGST1 or GSTZ1 or GSTK1
   Evidence: PMID 10409626

8. (S)-3-hydroxybutanoyl-CoA hydro-lyase (MAR03164), EC 4.2.1.17
   crotonyl-CoA + H2O -> (S)-3-hydroxybutyryl-CoA  (mitochondria)
   Genes: ECHS1
   Evidence: PMID 1735445, 8012501, 8188243, 13295248

9. (S)-3-Hydroxybutanoyl-CoA:NAD+ oxidoreductase (MAR03166), EC 1.1.1.35, 1.1.1.211
   (S)-3-hydroxybutyryl-CoA + NAD+ -> acetoacetyl-CoA + H+ + NADH  (mitochondria)
   Genes: HSD17B10 and HADHA and HADH
   Evidence: PMID 10231530, 10329704, 1651711, 1735445, 6773478, 7150615, 8188243, 8687463, 9553139, 8687463, 10231530

10. acetyl-CoA:acetyl-CoA C-acetyltransferase (MAR03885), EC 2.3.1.9
   acetoacetyl-CoA + CoA <-> 2 acetyl-CoA  (mitochondria)
   Genes: ACAT1
   Evidence: PMID 10064897, 10806397, 1121274, 11330060, 15733928, 1679347, 16927236, 17236799, 1735445, 1979337, 3194209, 6131897, 6378901, 7911016, 8241273, 3709573

11. peptidyl-dipeptidase A (melatonin) (MAR03168), EC 3.4.15.1
   H2O + melatonin <-> H+ + melatonin radical  (cytosol)
   Evidence: PMID 12044950

12. melatonin radical to cyclic-3-hydroxymelatonin conversion (MAR03255)
   melatonin radical -> cyclic-3-hydroxymelatonin + H+  (cytosol)
   Evidence: PMID 12044950

13. 2-amino-3-carboxymuconate semialdehyde to quinolinate conversion (MAR04250)
   2-amino-3-carboxymuconate semialdehyde -> H+ + H2O + quinolinate  (cytosol)

14. dopa decarboxylase (3-hydroxy-L-kynurenine) (MAR08091), EC 4.1.1.28
   3-hydroxy-L-kynurenine + H+ -> 3-hydroxykynurenamine + CO2  (cytosol)
   Genes: DDC

15. 3-Hydroxykynurenamine:oxygen oxidoreductase(deaminating)(flavin-containing) (MAR08092), EC 1.4.3.4
   3-hydroxykynurenamine + O2 -> 4,8-dihydroxyquinoline + H+ + H2O2 + NH3  (cytosol)
   Genes: MAOB or MAOA

16. Indole-3-acetaldehyde:NAD+ oxidoreductase (MAR08563), EC 1.2.1.4, 1.2.1.5
   H2O + indole-3-acetaldehyde + NAD+ -> 2 H+ + indoleacetate + NADH  (mitochondria)
   Genes: ALDH2 or ALDH1B1 or ALDH7A1

17. unspecific monooxygenase (melatonin) (MAR08566), EC 1.14.14.1
   H+ + melatonin + NADPH + O2 -> 6-hydroxymelatonin + H2O + NADP+  (cytosol)
   Genes: CYP1B1 or CYP1A1 or CYP1A2 or CYP2C19